Model Exported from COBRA Toolbox (emilpaulitz/PCM): Purine metabolism
Organism: an organism or community that the file does not name
32 reactions and 25 genes.

1. 1-(5'-phosphoribosyl)-5-amino-4-(N-succinocarboxamide)-imidazole AMP-lyase, EC 4.3.2.2
   (2S)-2-[5-amino-1-(5-O-phosphonato-beta-D-ribosyl)imidazole-4-carboxamido]succinate -> Fumarate + 5-amino-1-(5-phospho-D-ribosyl)imidazole-4-carboxamide  (chloroplast)
   Genes: ATCol_0_1G40840 or ATCol_0_4G30020
   Rhea 23920, 23921; KEGG R04559; MetaNetX MNXR189171

2. formate:N1-(5-phospho-beta-D-ribosyl)glycinamide ligase (ADP-forming), EC 6.3.1.21
   Adenosine 5-triphosphate + Formate + 5-phosphoribosylglycineamide -> Adenosine 5-diphosphate + Orthophosphate + H+, proton + 5-phosphoribosyl-formylglycinamide  (chloroplast)
   Rhea 24829, 24830; KEGG R06974; MetaNetX MNXR166374
   Note: Evidence and GPR from Uniprot or BRENDA

3. ATP:AMP phosphotransferase, EC 2.7.4.3
   Adenosine 5-triphosphate + Adenosine 5-monophosphate <-> 2 Adenosine 5-diphosphate  (chloroplast)
   Genes: ATCol_0_5G34570
   Rhea 12973, 12974; KEGG R00127; MetaNetX MNXR95450

4. ATP:IDP phosphotransferase, EC 2.7.4.6
   Adenosine 5-triphosphate + H+, proton + IDP <-> Adenosine 5-diphosphate + ITP  (chloroplast)
   Genes: ATCol_0_5G60300
   Rhea 30347, 30348; KEGG R00722; MetaNetX MNXR189751

5. ATP:GMP phosphotransferase, EC 2.7.4.8
   Adenosine 5-triphosphate + GMP <-> Adenosine 5-diphosphate + Guanosine diphosphate + 2 H+, proton  (chloroplast)
   Genes: At3g06200
   Rhea 20780, 20781; KEGG R00332; MetaNetX MNXR188119
   Note: Imported from aragem model, gpr from Uniprot

6. 2'-deoxyadenosine 5'-diphosphate:oxidized-thioredoxin 2'-oxidoreductase, EC 1.17.4.1
   Adenosine 5-diphosphate + Thioredoxin -> H2O, water + dADP + Thioredoxin disulfide  (chloroplast)
   KEGG R02017; MetaNetX MNXR146315
   Note: Evidence and GPR from Uniprot or BRENDA

7. 5-phosphoribosylamine:diphosphate phospho-alpha-D-ribosyltransferase (glutamate-amidating), EC 2.4.2.14
   Diphosphate, Pyrophosphate + Glutamate + 5-phospho-beta-D-ribosylaminium <-> H2O, water + Glutamine + 5-Phosphoribosyl 1-pyrophosphate  (chloroplast)
   Genes: ATCol_0_2G22740 or ATCol_0_4G45800 or ATCol_0_4G49700
   Rhea 14905, 14906; KEGG R01072; MetaNetX MNXR188137

8. IMP 1,2-hydrolase (decyclizing), EC 3.5.4.10
   H2O, water + Inosine 5-Monophosphate <-> 5-Formamidoimidazole-4-carboxamide ribotide  (chloroplast)
   Genes: ATCol_0_2G39670
   Rhea 18445, 18446; KEGG R01127; MetaNetX MNXR188247

9. ATP pyrophosphohydrolase, EC 3.1.4.1, 3.6.1.8, 3.6.1.9
   H2O, water + Adenosine 5-triphosphate -> Diphosphate, Pyrophosphate + Adenosine 5-monophosphate + H+, proton  (chloroplast)
   Rhea 14245, 14246; KEGG R00087; MetaNetX MNXR145807

10. AMP:diphosphate phospho-D-ribosyltransferase, EC 2.4.2.7
   Diphosphate, Pyrophosphate + Adenosine 5-monophosphate <-> 5-Phosphoribosyl 1-pyrophosphate + Adenine  (chloroplast)
   Genes: At1g27450
   Rhea 16609, 16610; KEGG R00190; MetaNetX MNXR190607

11. adenosine 5'-monophosphate phosphohydrolase, EC 3.1.3.5
   H2O, water + Adenosine 5-monophosphate -> Orthophosphate + Adenosine  (chloroplast)
   Rhea 29375, 29376; KEGG R00183; MetaNetX MNXR188533
   Note: Evidence and GPR from Uniprot or BRENDA

12. ATP:adenosine 5'-phosphotransferase, EC 2.7.1.20
   Adenosine 5-triphosphate + Adenosine -> Adenosine 5-diphosphate + Adenosine 5-monophosphate + H+, proton  (chloroplast)
   Rhea 20824, 20825; KEGG R00185; MetaNetX MNXR190585
   Note: Evidence and GPR from Uniprot or BRENDA

13. AMP aminohydrolase, EC 3.5.4.17, 3.5.4.6
   H2O, water + Adenosine 5-monophosphate + H+, proton -> Ammonia + Inosine 5-Monophosphate  (chloroplast)
   Rhea 14777, 14778; KEGG R00181; MetaNetX MNXR190279
   Note: Evidence and GPR from Uniprot or BRENDA

14. IMP_L-Aspartate ligase, EC 6.3.4.4
   Guanosine triphosphate + Aspartate + Inosine 5-Monophosphate -> Orthophosphate + Guanosine diphosphate + 2 H+, proton + adenylo-succinate  (chloroplast)
   Genes: ATCol_0_3G51330
   Rhea 15753, 15754; KEGG R01135; MetaNetX MNXR192666

15. 1-(5-phospho-D-ribosyl)-5-amino-4-imidazolecarboxylate carboxy-lyase, EC 4.1.1.21
   H+, proton + 5-amino-1-(5-phosphonato-D-ribosyl)imidazolium-4-carboxylate <-> CO2, carbon dioxide + 5-Aminoimidazole ribonucleotide  (chloroplast)
   Genes: ATCol_0_2G42190
   Rhea 10792, 10793; KEGG R04209; MetaNetX MNXR108735

16. ATP:adenylylsulfate 3'-phosphotransferase, EC 2.7.1.25
   Adenosine 5-triphosphate + 3 H+, proton + Adenosine 5-phosphosulfate -> Adenosine 5-diphosphate + 3'-Phosphoadenylyl sulfate  (chloroplast)
   Genes: At2g14750 or At4g39940 or At5g67520
   Rhea 24152, 24153; KEGG R00509; MetaNetX MNXR190488
   Note: Imported from aragem model, gpr from Uniprot

17. ATP:dGDP phosphotransferase, EC 2.7.4.6
   Adenosine 5-triphosphate + H+, proton + dGDP -> Adenosine 5-diphosphate + dGTP  (chloroplast)
   Genes: At4g11010 or At4g23900 or At5g63310
   Rhea 27690, 27691; KEGG R01857; MetaNetX MNXR96118

18. D-Ribose 1,5-phosphomutase, EC 5.4.2.2
   alpha-D-Ribose 1-phosphate <-> 2 H+, proton + D-Ribose 5-phosphate  (chloroplast)
   Genes: At5g51820
   Rhea 18793, 18794; KEGG R01057; MetaNetX MNXR189820

19. 2'-deoxyguanosine 5'-diphosphate:oxidized-thioredoxin 2'-oxidoreductase, EC 1.17.4.1
   Guanosine diphosphate + 3 H+, proton + Thioredoxin -> H2O, water + dGDP + Thioredoxin disulfide  (chloroplast)
   KEGG R02019; MetaNetX MNXR146321
   Note: Evidence and GPR from Uniprot or BRENDA

20. GTP phosphohydrolase, EC 3.6.1.5, 3.6.5.1, 3.6.5.2, 3.6.5.3
   H2O, water + Guanosine triphosphate -> Orthophosphate + Guanosine diphosphate + H+, proton  (chloroplast)
   Rhea 19669, 19670; KEGG R00335; MetaNetX MNXR188537
   Note: Imported from aragem model, gpr from Uniprot

21. guanosine-3',5'-bis(diphosphate) 3'-diphosphohydrolase, EC 3.1.7.2
   H2O, water + Guanosine 3',5'-bis(diphosphate) <-> Diphosphate, Pyrophosphate + Guanosine diphosphate + H+, proton  (chloroplast)
   Rhea 14253, 14254; KEGG R00336; MetaNetX MNXR188692
   Note: Evidence and GPR from Uniprot or BRENDA

22. IMP:NAD+ oxidoreductase, EC 1.1.1.205
   H2O, water + NAD+ + H+, proton + Inosine 5-Monophosphate <-> NADH + Xanthosine 5'-phosphate  (chloroplast)
   Rhea 11708, 11709; KEGG R01130; MetaNetX MNXR188253
   Note: Evidence and GPR from Uniprot or BRENDA

23. xanthosine-5'-phosphate:L-glutamine amido-ligase (AMP-forming), EC 6.3.5.2
   H2O, water + Adenosine 5-triphosphate + Glutamine + Xanthosine 5'-phosphate -> Diphosphate, Pyrophosphate + Adenosine 5-monophosphate + Glutamate + 2 H+, proton + GMP  (chloroplast)
   Rhea 11680, 11681; KEGG R01231; MetaNetX MNXR188149
   Note: Evidence and GPR from Uniprot or BRENDA

24. ATP:guanosine 5'-phosphotransferase, EC 2.7.1.73
   Adenosine 5-triphosphate + H+, proton + Guanosine -> Adenosine 5-diphosphate + GMP  (chloroplast)
   Rhea 27710, 27711; KEGG R01228; MetaNetX MNXR188159
   Note: Evidence and GPR from Uniprot or BRENDA

25. guanosine 5'-monophosphate phosphohydrolase, EC 3.1.3.5
   H2O, water + GMP -> Orthophosphate + 2 H+, proton + Guanosine  (chloroplast)
   Rhea 27714, 27715; KEGG R01227; MetaNetX MNXR188143
   Note: Evidence and GPR from Uniprot or BRENDA

26. xanthosine-5'-phosphate:ammonia ligase (AMP-forming), EC 6.3.5.2
   Adenosine 5-triphosphate + Ammonia + Xanthosine 5'-phosphate -> Diphosphate, Pyrophosphate + Adenosine 5-monophosphate + 2 H+, proton + GMP  (chloroplast)
   Rhea 18301, 18302; KEGG R01230; MetaNetX MNXR188147
   Note: Evidence and GPR from Uniprot or BRENDA

27. ATP:GDP phosphotransferase, EC 2.7.4.6
   Adenosine 5-triphosphate + Guanosine diphosphate -> Adenosine 5-diphosphate + Guanosine triphosphate  (chloroplast)
   Genes: ATCol_0_5G60300
   Rhea 27686, 27687; KEGG R00330; MetaNetX MNXR190718

28. ATP:GTP 3'-diphosphotransferase, EC 2.7.6.5
   Adenosine 5-triphosphate + Guanosine triphosphate -> Adenosine 5-monophosphate + Guanosine 3'-diphosphate 5'-triphosphate  (chloroplast)
   Genes: At1g54130 or At3g14050 or At3g17470 or At4g02260
   Rhea 22088, 22089; KEGG R00429; MetaNetX MNXR188173
   Note: Imported from aragem model, gpr from Uniprot

29. ADP-ribose ribophosphohydrolase, EC 3.6.1.13, 3.6.1.21, 3.6.1.53
   H2O, water + ADP-ribose -> Adenosine 5-monophosphate + 4 H+, proton + D-Ribose 5-phosphate  (chloroplast)
   Genes: At2g42070 or At4g11980
   Rhea 10412, 10413; KEGG R01054; MetaNetX MNXR152012
   Note: Imported from aragem model, gpr from Uniprot

30. rxn01375, EC 3.6.1.21
   H2O, water + ADP-ribose -> Adenosine 5-monophosphate + 2 H+, proton + alpha-D-Ribose 1-phosphate  (chloroplast)
   Genes: At4g11980
   KEGG R01885; MetaNetX MNXR132688
   Note: Imported from aragem model, gpr from Uniprot

31. N6-(1,2-dicarboxyethyl)AMP AMP-lyase (fumarate-forming), EC 4.3.2.2
   adenylo-succinate -> Adenosine 5-monophosphate + Fumarate  (chloroplast)
   Genes: ATCol_0_1G40840 or ATCol_0_4G30020
   Rhea 16853, 16854; KEGG R01083; MetaNetX MNXR190613

32. ATP:dADP phosphotransferase, EC 2.7.4.6
   Adenosine 5-triphosphate + dADP -> Adenosine 5-diphosphate + dATP  (chloroplast)
   Genes: ATCol_0_5G60300
   Rhea 27674, 27675; KEGG R01137; MetaNetX MNXR101940

Genes: ATCol_0_5G34570, ATCol_0_5G60300, ATCol_0_2G22740, ATCol_0_4G45800, ATCol_0_4G49700, ATCol_0_1G40840, ATCol_0_4G30020, ATCol_0_2G39670, ATCol_0_2G42190, ATCol_0_3G51330, At1g27450, At1g54130, At3g14050, At3g17470, At4g02260, At2g14750, At4g39940, At5g67520, At4g11010, At4g23900, At5g63310, At2g42070, At4g11980, At3g06200, At5g51820